Cysteine and methionine metabolism in Candidatus Tremblaya princeps PCVAL
Subsystem of Path2Models BMID000000142713, a genome-scale metabolic model of Candidatus Tremblaya princeps PCVAL. It holds 7 reactions and 3 genes.
The model assigns no subsystems; reactions are grouped by the KEGG pathway of their KEGG reaction, so a group may be only a fragment of its pathway. Arrows are two-way because the pipeline did not curate directions.

reaction | equation | compartment | EC | gene rule | PMID
ATP:L-aspartate 4-phosphotransferase | ATP + L-aspartate(1-) ⇌ 4-phosphonato-L-aspartic acid(2-) + ADP | intracellular | 2.7.2.4 | TCP_057 | -
L-Homoserine:NAD+ oxidoreductase | H(+) + NADH(2-) + L-aspartate 4-semialdehyde ⇌ L-homoserine zwitterion + NAD(+) | intracellular | 1.1.1.3 | TCP_042 | -
L-homoserine:NADP+ oxidoreductase | H(+) + L-aspartate 4-semialdehyde + NADPH ⇌ L-homoserine zwitterion + NADP(+) | intracellular | 1.1.1.3 | TCP_042 | -
5-Methyltetrahydropteroyltri-L-glutamate:L-homocysteine S-methyltransferase | homocysteine zwitterion + 5-methyltetrahydropteroyltri-L-glutamate(4-) ⇌ tetrahydropteroyltri-L-glutamate(4-) + L-methionine zwitterion | intracellular | 2.1.1.14 | TCP_155 | -
S-Adenosyl-L-methionine:L-homocysteine S-methyltransferase | H(+) + S-adenosyl-L-homocysteine + L-methionine zwitterion ⇌ homocysteine zwitterion + S-adenosyl-L-methionine | intracellular | 2.1.1.-, 2.1.1.10 | TCP_155 | -
5-Methyltetrahydrofolate:L-homocysteine S-methyltransferase | L-methionine zwitterion + (6S)-5,6,7,8-tetrahydrofolate ⇌ homocysteine zwitterion + 5-methyltetrahydrofolate(2-) | intracellular | 2.1.1.13, 2.1.1.14 | TCP_155 | -
Trimethylaminoacetate:L-homosysteine S-methyltransferase | homocysteine zwitterion + betaine ⇌ N,N-dimethylglycine zwitterion + L-methionine zwitterion | intracellular | 2.1.1.5 | TCP_155 | -

Genes: TCP_057, TCP_042, TCP_155